One subsystem of Lactobacillus plantarum IPLA88 (Tjmoutinho/Lactobacillus), a genome-scale metabolic model of Lactiplantibacillus plantarum IPLA88: 3 reactions and 2 genes.
The model file names no subsystems; reactions are grouped by the subsystem or pathway that their identifiers have in BiGG, VMH, KEGG or MetaCyc, so a group may be only a fragment of its pathway.

- H2O + Benzamide → NH3 + Benzoate in the cytosol. Acylamide aminohydrolase (EC 3.5.1.4), encoded by 1328309_._5_._peg_._2004.
- H2O + DNTP ⇌ H+ + PNP + DETP in the cytosol. rxn03721 (EC 3.1.8.1), encoded by 1328309_._5_._peg_._40.
- H2O + Paraoxon ⇌ H+ + PNP + Diethylphosphoric acid in the cytosol. rxn03837 (EC 3.1.8.1), encoded by 1328309_._5_._peg_._40.

Subsystem: Aminobenzoate degradation